Pyruvate metabolism - Arsenophonus endosymbiont of Aleurodicus dispersus
KEGG pathway aen00620
Organism: Arsenophonus endosymbiont of Aleurodicus dispersus (Prokaryotes > Bacteria > Enterobacteria > Arsenophonus)
The steps and any description are KEGG's general ones. This genome's genes are matched to them by orthology.
Only part of this genome's gene assignments is listed here.
Class: Metabolism > Carbohydrate metabolism

Pyruvate oxidation, pyruvate => acetyl-CoA (module M00307, complete in this genome):
Step 1: Pyruvate + Thiamin diphosphate => 2-(alpha-Hydroxyethyl)thiamine diphosphate. Pyruvate + Thiamin diphosphate <=> 2-(alpha-Hydroxyethyl)thiamine diphosphate + CO2 (R00014, EC 1.2.4.1). Catalysed by pyruvate dehydrogenase E1 component: aceE (ARADI_0378).
Step 2: 2-(alpha-Hydroxyethyl)thiamine diphosphate + Enzyme N6-(lipoyl)lysine <=> [Dihydrolipoyllysine-residue acetyltransferase] S-acetyldihydrolipoyllysine + Thiamin diphosphate (R03270, EC 1.2.4.1). Catalysed by pyruvate dehydrogenase E1 component: aceE.
Step 3: [Dihydrolipoyllysine-residue acetyltransferase] S-acetyldihydrolipoyllysine <=> Acetyl-CoA + Enzyme N6-(dihydrolipoyl)lysine. Acetyl-CoA + Enzyme N6-(dihydrolipoyl)lysine <=> CoA + [Dihydrolipoyllysine-residue acetyltransferase] S-acetyldihydrolipoyllysine (R02569, EC 2.3.1.12). Catalysed by pyruvate dehydrogenase E2 component (dihydrolipoyllysine-residue acetyltransferase): aceF (ARADI_0379).
Alternative to steps 1-3: Pyruvate => Acetyl-CoA. Pyruvate + CoA + NAD+ <=> Acetyl-CoA + CO2 + NADH + H+ (R00209, EC 1.2.1.104). Catalysed by pyruvate dehydrogenase E1 component: aceE; dihydrolipoyl dehydrogenase: lpdA (ARADI_0380); pyruvate dehydrogenase E2 component (dihydrolipoyllysine-residue acetyltransferase): aceF.
Step 4: Enzyme N6-(dihydrolipoyl)lysine <=> Enzyme N6-(lipoyl)lysine. Enzyme N6-(dihydrolipoyl)lysine + NAD+ <=> Enzyme N6-(lipoyl)lysine + NADH + H+ (R07618, EC 1.8.1.4). Catalysed by dihydrolipoyl dehydrogenase: lpdA.

Phosphate acetyltransferase-acetate kinase pathway, acetyl-CoA => acetate (module M00579, complete in this genome):
Step 1: Acetyl-CoA <=> Acetyl phosphate. Acetyl-CoA + Orthophosphate <=> CoA + Acetyl phosphate (R00230, EC 2.3.1.8). Catalysed by phosphate acetyltransferase: pta (ARADI_0543).
Step 2: Acetyl phosphate <=> Acetate. ATP + Acetate <=> ADP + Acetyl phosphate (R00315, EC 2.7.2.1). Catalysed by acetate kinase: ackA (ARADI_0542).

Further reactions:
Phosphoenolpyruvate => Pyruvate. ATP + Pyruvate <=> ADP + Phosphoenolpyruvate (R00200, EC 2.7.1.40). Catalysed by pyruvate kinase: pykA (ARADI_0256).
Acetyl-CoA => Malonyl-CoA. ATP + Acetyl-CoA + HCO3- <=> ADP + Orthophosphate + Malonyl-CoA (R00742, EC 6.4.1.2). Catalysed by acetyl-CoA carboxylase, biotin carboxylase subunit: accC (ARADI_0696); acetyl-CoA carboxylase carboxyl transferase subunit alpha: accA (ARADI_0128); acetyl-CoA carboxylase carboxyl transferase subunit beta: accD (ARADI_0337); acetyl-CoA carboxylase biotin carboxyl carrier protein: accB (ARADI_0697).
Phosphoenolpyruvate => Pyruvate. Nucleoside triphosphate + Pyruvate <=> NDP + Phosphoenolpyruvate (R02320, EC 2.7.1.40). Catalysed by pyruvate kinase: pykA.
(R)-S-Lactoylglutathione => (R)-Lactate. (R)-S-Lactoylglutathione + H2O <=> Glutathione + (R)-Lactate (R01736, EC 3.1.2.6). Catalysed by hydroxyacylglutathione hydrolase: gloB (ARADI_0168).

Modules complete in this genome:
Phosphate acetyltransferase-acetate kinase pathway, acetyl-CoA => acetate (M00579)
Pyruvate oxidation, pyruvate => acetyl-CoA (M00307)
